Transport, eyespot in Chlamydomonas reinhardtii
Subsystem of creinhardtii_no_underscores (svooss/iSO1949_N_oceanica-GEM), a genome-scale metabolic model of Chlamydomonas reinhardtii. It holds 12 reactions.

reaction | equation | compartment | EC | gene rule | PMID
ACCOAts: acetyl-CoA transport (eyespot) | Acetyl-CoA [chloroplast] <=> Acetyl-CoA [eyespot] | several | - | - | -
ACts: acetate transport, eyespot | Acetate [chloroplast] <=> Acetate [eyespot] | several | - | - | -
COAts: CoA transport (eyespot) | CoA [chloroplast] <=> CoA [eyespot] | several | - | - | -
H2Ots: water transport, eyespot | H2O [chloroplast] <=> H2O [eyespot] | several | - | - | -
HDCAts: Hexadecanoate (n-C16:0) transport, eyespot | Hexadecanoate (n-C16:0) [chloroplast] <=> Hexadecanoate (n-C16:0) [eyespot] | several | - | - | -
Hts: hydrogen transport, eyespot | H+ [chloroplast] <=> H+ [eyespot] | several | - | - | -
NADHts: nadh transport, eyespot | NADH [chloroplast] <=> NADH [eyespot] | several | - | - | -
NADPHts: nadph transport, eyespot | NADPH [chloroplast] <=> NADPH [eyespot] | several | - | - | -
NADPts: nadp transport, eyespot | NADP+ [chloroplast] <=> NADP+ [eyespot] | several | - | - | -
NADts: nad transport, eyespot | NAD+ [chloroplast] <=> NAD+ [eyespot] | several | - | - | -
PMTCOAts: palmitoyl-CoA transport (eyespot) | Palmitoyl-CoA (n-C16:0CoA) [chloroplast] <=> Palmitoyl-CoA (n-C16:0CoA) [eyespot] | several | - | - | -
RETINALts: retinal transport (eyespot) | all-trans-Retinal [chloroplast] <=> all-trans-Retinal [eyespot] | several | - | - | -